One subsystem of Model Exported from COBRA Toolbox (emilpaulitz/PCM), a genome-scale metabolic model of an organism or community that the file does not name: 4 reactions.

- alpha-Ketoglutarate, 2-Oxoglutarate + L-Ornithine + H+, proton → Glutamate + L-glutamic in the chloroplast. L-ornithine:2-oxo-acid aminotransferase, no gene assigned. Evidence and GPR from Uniprot or BRENDA
- Glutamate + L-glutamic → alpha-Ketoglutarate, 2-Oxoglutarate + L-Ornithine + H+, proton in the chloroplast. L-ornithine:2-oxo-acid aminotransferase (reversible), no gene assigned. Evidence and GPR from Uniprot or BRENDA
- H2O, water + H+, proton + (S)-1-pyrroline-5-carboxylate → L-glutamic in the chloroplast. (spontaneous) (reversible), no gene assigned.
- L-glutamic → H2O, water + H+, proton + (S)-1-pyrroline-5-carboxylate in the chloroplast. (spontaneous), no gene assigned.

Subsystem: MetaCyc:L-arginine degradation VI (arginase 2 pathway)